One subsystem of Path2Models BMID000000140268, a genome-scale metabolic model of Salmonella enterica subsp. enterica serovar Typhi str. Ty2: 24 reactions and 43 genes.
The model assigns no subsystems; reactions are grouped by the KEGG pathway of their KEGG reaction, so a group may be only a fragment of its pathway. Arrows are two-way because the pipeline did not curate directions.

reaction | equation | compartment | EC | gene rule | PMID
D-Ribulose-5-phosphate 3-epimerase | D-xylulose 5-phosphate(2-) <-> D-ribulose 5-phosphate(2-) | intracellular | 5.1.3.1 | t3538 or t4023 or MetaCyc_GH9O_4323_MONOMER | -
ATP:D-ribulose 5-phosphotransferase | H(+) + D-ribulose 5-phosphate(2-) + ADP <-> ATP + D-Ribulose | intracellular | 2.7.1.16, 2.7.1.47 | t0107 | -
3-dehydro-L-gulonate-6-phosphate carboxy-lyase | H(+) + 3-dehydro-L-gulonate 6-phosphate <-> L-xylulose 5-phosphate(2-) + CO(2) | intracellular | 4.1.1.85 | t3844 or t4437 or MetaCyc_GH9O_4555_MONOMER or MetaCyc_GH9O_5509_MONOMER | -
L-ribulose-5-phosphate 3-epimerase | L-xylulose 5-phosphate(2-) <-> L-ribulose 5-phosphate(2-) | intracellular | 5.-.-.-, 5.1.3.1, 5.1.3.22 | t3843 or t4438 or MetaCyc_GH9O_4556_MONOMER or MetaCyc_GH9O_5510_MONOMER | -
ATP:L-ribulose 5-phosphotransferase | H(+) + ADP + L-ribulose 5-phosphate(2-) <-> L-Ribulose + ATP | intracellular | 2.7.1.16 | t0107 | -
L-Arabinose aldose-ketose-isomerase | L-arabinopyranose <-> L-Ribulose | intracellular | 5.3.1.4 | t0106 | -
L-ribulose-5-phosphate 4-epimerase | D-xylulose 5-phosphate(2-) <-> L-ribulose 5-phosphate(2-) | intracellular | 5.1.3.4 | t0105 or t3842 or t4439 or MetaCyc_GH9O_127_MONOMER or MetaCyc_GH9O_4557_MONOMER or MetaCyc_GH9O_5511_MONOMER | -
ATP:L-xylulose 5-phosphotransferase | H(+) + L-xylulose 5-phosphate(2-) + ADP <-> ATP + L-Xylulose | intracellular | 2.7.1.53 | t3845 | -
ATP:L-xylulose 1-phosphotransferase | ATP + L-Xylulose <-> ADP + L-Xylulose 1-phosphate | intracellular | 2.7.1.5 | t3572 | -
ATP:3-dehydro-L-gulonate 6-phosphotransferase | H(+) + 3-dehydro-L-gulonate 6-phosphate + ADP <-> ATP + 3-dehydro-L-gulonate | intracellular | 2.7.1.53 | t3845 or MetaCyc_GH9O_4554_MONOMER | -
3-Dehydro-L-gulonate:NAD+ 2-oxidoreductase | H(+) + NADH(2-) + 2,3-diketogulonate <-> 3-dehydro-L-gulonate + NAD(+) | intracellular | 1.1.1.130 | t3851 or MetaCyc_GH9O_4548_MONOMER | -
3-Dehydro-L-gulonate:NADP+ 2-oxidoreductase | H(+) + NADPH + 2,3-diketogulonate <-> NADP(+) + 3-dehydro-L-gulonate | intracellular | 1.1.1.130 | t3851 | -
UDP-glucose:NAD+ 6-oxidoreductase | H2O + UDP-D-glucose(2-) + 2 NAD(+) <-> 3 H(+) + 2 NADH(2-) + UDP-alpha-D-glucuronate(3-) | intracellular | 1.1.1.22 | t0793 | -
D-Mannonate:NAD+ 5-oxidoreductase | H(+) + NADH(2-) + D-fructuronate <-> D-mannonate + NAD(+) | intracellular | 1.1.1.57 | t3057 | -
D-mannonate hydro-lyase | H2O + 2-dehydro-3-deoxy-D-gluconate <-> D-mannonate | intracellular | 4.2.1.8 | t3056 or MetaCyc_GH9O_3905_MONOMER | -
2-Dehydro-3-deoxy-D-gluconate:NAD+ 5-oxidoreductase | H(+) + NADH(2-) + 3-deoxy-D-glycero-hexo-2,5-diulosonate <-> 2-dehydro-3-deoxy-D-gluconate + NAD(+) | intracellular | 1.1.1.125, 1.1.1.127 | t2927 or MetaCyc_GH9O_3746_MONOMER | -
D-altronate hydro-lyase (2-dehydro-3-deoxy-D-gluconate-forming) | H2O + 2-dehydro-3-deoxy-D-gluconate <-> D-altronate | intracellular | 4.2.1.7 | t2217 or t2218 or MetaCyc_GH9O_4049_MONOMER | -
ATP:D-xylulose 5-phosphotransferase | H(+) + D-xylulose 5-phosphate(2-) + ADP <-> ATP + D-Xylulose | intracellular | 2.7.1.17 | t3859 | -
D-xylose aldose-ketose-isomerase | D-xylose <-> D-Xylulose | intracellular | 5.3.1.5 | t3858 | -
UTP:alpha-D-glucose-1-phosphate uridylyltransferase | H(+) + diphosphate(3-) + UDP-D-glucose(2-) <-> H(+) + UTP (3-) + alpha-D-glucose 1-phosphate(2-) | intracellular | 2.7.7.9 | t0774 or t1663 or MetaCyc_GH9O_930_MONOMER or MetaCyc_GH9O_1487_MONOMER | -
D-glucuronate aldose-ketose-isomerase | D-glucopyranuronate <-> D-fructuronate | intracellular | 5.3.1.12 | t3058 | -
D-Galacturonate aldose-ketose-isomerase | D-Tagaturonate <-> alpha-D-galacturonate | intracellular | 5.3.1.12 | t3058 | -
Pectin pectylhydrolase | H2O + a pectin <-> methanol + Pectate | intracellular | 3.1.1.11 | t2101 | -
5-Dehydro-4-deoxy-D-glucuronate ketol-isomerase | 5-dehydro-4-deoxy-D-glucuronate <-> 3-deoxy-D-glycero-hexo-2,5-diulosonate | intracellular | 5.3.1.17 | t2928 or MetaCyc_GH9O_3747_MONOMER | -

Subsystem: Pentose and glucuronate interconversions